EMBL GEMs Lachnospiraceae bacterium KH1P17: Glutamate metabolism
Organism: Lachnospiraceae bacterium KH1P17
3 reactions and 5 genes.
The model file names no subsystems; reactions are grouped by the subsystem or pathway that their identifiers have in BiGG, VMH, KEGG or MetaCyc, so a group may be only a fragment of its pathway.

reaction | equation | compartment | EC | gene rule | PMID
Glutamine synthetase | ATP + L-Glutamate + Ammonium → ADP + L-Glutamine + H+ + Phosphate | cytosol | 6.3.1.2 | WP_079483273.1 or WP_079484409.1 | -
Glutamate synthase (NADPH) | 2-Oxoglutarate + L-Glutamine + H+ + NADPH → 2 L-Glutamate + NADP+ | cytosol | 1.4.1.13 | WP_079486003.1 and WP_079486006.1 | -
Glutamate dehydrogenase (NADP) | L-Glutamate + H2O + NADP+ ⇌ 2-Oxoglutarate + H+ + NADPH + Ammonium | cytosol | 1.4.1.4 | WP_079483637.1 | -

Genes: WP_079483273.1, WP_079484409.1, WP_079483637.1, WP_079486003.1, WP_079486006.1